Transport, Nuclear in Saccharomyces cerevisiae S288C
Subsystem of Results_151006_Anaerobic_0.25_iMM904_NADcorrected_1127_FTHFLm (tlawrence3/Tasmanian-Devil), a genome-scale metabolic model of Saccharomyces cerevisiae S288C. It holds 5 reactions.
The model file names no subsystems; reactions are grouped by the subsystem or pathway that their identifiers have in BiGG, VMH, KEGG or MetaCyc, so a group may be only a fragment of its pathway.

1. CO2 nuclear transport via diffusion
   CO2 [nucleus] <-> CO2 [cytosol]

2. H2O transport  nuclear
   H2O [nucleus] <-> H2O [cytosol]

3. Bicarbonate nuclear transport via diffusion
   Bicarbonate [cytosol] <-> Bicarbonate [nucleus]

4. Aspartate nuclear transport via proton symport
   L_Aspartate [cytosol] + H [cytosol] <-> L_Aspartate [nucleus] + H [nucleus]

5. L aspartate nuclear transport via diffusion
   L_Aspartate [nucleus] <-> L_Aspartate [cytosol]